Pathway: Microbial metabolism in diverse environments - Erythrobacter mangrovi (part 1 of 2)
KEGG pathway emv01120
Organism: Erythrobacter mangrovi (Prokaryotes > Bacteria > Alphaproteobacteria > Erythrobacter)
Genes are placed on KEGG's reference pathway by orthology. The organism may not use every step.
Only part of this genome's gene assignments is listed here.
Class: Pathway map

## Pentose phosphate pathway, non-oxidative phase, fructose-6P => ribose-5P (module M00007, complete in this genome)
1) D-Fructose 6-phosphate + D-Glyceraldehyde 3-phosphate <=> D-Erythrose 4-phosphate + D-Xylulose 5-phosphate (R01067, EC 2.2.1.1). Catalysed by transketolase: tkt (HQR01_08605).
2) D-Erythrose 4-phosphate + D-Fructose 6-phosphate <=> Sedoheptulose 7-phosphate + D-Glyceraldehyde 3-phosphate. Sedoheptulose 7-phosphate + D-Glyceraldehyde 3-phosphate <=> D-Erythrose 4-phosphate + D-Fructose 6-phosphate (R08575, EC 2.2.1.2). Catalysed by transaldolase: fsa (HQR01_02365).
3) Sedoheptulose 7-phosphate + D-Glyceraldehyde 3-phosphate <=> D-Ribose 5-phosphate + D-Xylulose 5-phosphate (R01641, EC 2.2.1.1). Catalysed by transketolase: tkt.
4) D-Xylulose 5-phosphate <=> D-Ribulose 5-phosphate. D-Ribulose 5-phosphate <=> D-Xylulose 5-phosphate (R01529, EC 5.1.3.1). Catalysed by ribulose-phosphate 3-epimerase: HQR01_05275.
5) D-Ribulose 5-phosphate <=> D-Ribose 5-phosphate. D-Ribose 5-phosphate <=> D-Ribulose 5-phosphate (R01056, EC 5.3.1.6). Catalysed by ribose 5-phosphate isomerase B: rpiB (HQR01_09055).

## Entner-Doudoroff pathway, glucose-6P => glyceraldehyde-3P + pyruvate (module M00008, complete in this genome)
1) beta-D-Glucose 6-phosphate <=> D-Glucono-1,5-lactone 6-phosphate. beta-D-Glucose 6-phosphate + NADP+ <=> D-Glucono-1,5-lactone 6-phosphate + NADPH + H+ (R02736, EC 1.1.1.363, 1.1.1.49). Catalysed by glucose-6-phosphate 1-dehydrogenase: zwf (HQR01_12085).
2) D-Glucono-1,5-lactone 6-phosphate <=> 6-Phospho-D-gluconate. D-Glucono-1,5-lactone 6-phosphate + H2O <=> 6-Phospho-D-gluconate (R02035, EC 3.1.1.31). Catalysed by 6-phosphogluconolactonase: HQR01_12425.
3) 6-Phospho-D-gluconate <=> 2-Dehydro-3-deoxy-6-phospho-D-gluconate. 6-Phospho-D-gluconate <=> 2-Dehydro-3-deoxy-6-phospho-D-gluconate + H2O (R02036, EC 4.2.1.12). Catalysed by phosphogluconate dehydratase: HQR01_12090.
4) 2-Dehydro-3-deoxy-6-phospho-D-gluconate <=> D-Glyceraldehyde 3-phosphate + Pyruvate (R05605, EC 4.1.2.14). Catalysed by 2-dehydro-3-deoxyphosphogluconate aldolase / (4S)-4-hydroxy-2-oxoglutarate aldolase: eda (HQR01_12100).

## Assimilatory nitrate reduction, nitrate => ammonia (module M00531, complete in this genome)
1) Nitrate <=> Nitrite. Nitrite + Acceptor + H2O <=> Nitrate + Reduced acceptor (R00798, EC 1.7.99.-). Catalysed by nitrate reductase / nitrite oxidoreductase, alpha subunit: HQR01_12825; nitrate reductase / nitrite oxidoreductase, beta subunit: narH (HQR01_12820); nitrate reductase gamma subunit: narI (HQR01_12810).
2) Nitrite <=> Ammonia. Ammonia + 3 NAD+ + 2 H2O <=> Nitrite + 3 NADH + 3 H+ (R00787, EC 1.7.1.4). Catalysed by nitrite reductase [NAD(P)H] small subunit: nirD (HQR01_12890); nitrite reductase [NAD(P)H] large subunit: HQR01_12885. Alternatively: Ammonia + 3 NADP+ + 2 H2O <=> Nitrite + 3 NADPH + 3 H+ (R00789, EC 1.7.1.4). Catalysed by nitrite reductase [NAD(P)H] small subunit: nirD; nitrite reductase [NAD(P)H] large subunit: HQR01_12885.

## CAM (Crassulacean acid metabolism), dark (module M00168, complete in this genome)
1) Phosphoenolpyruvate + CO2 <=> Oxaloacetate. Orthophosphate + Oxaloacetate <=> H2O + Phosphoenolpyruvate + CO2 (R00345, EC 4.1.1.31). Catalysed by phosphoenolpyruvate carboxylase: HQR01_04080.
2) Oxaloacetate <=> (S)-Malate. (S)-Malate + NAD+ <=> Oxaloacetate + NADH + H+ (R00342, EC 1.1.1.37). Catalysed by malate dehydrogenase: mdh (HQR01_11340).

## CAM (Crassulacean acid metabolism), light (module M00169, complete in this genome)
1) (S)-Malate <=> Pyruvate + CO2. (S)-Malate + NADP+ <=> Pyruvate + CO2 + NADPH + H+ (R00216, EC 1.1.1.40). Catalysed by malate dehydrogenase (oxaloacetate-decarboxylating)(NADP+): HQR01_06640.
2) Pyruvate <=> Phosphoenolpyruvate. ATP + Pyruvate + Orthophosphate <=> AMP + Phosphoenolpyruvate + Diphosphate (R00206, EC 2.7.9.1). Catalysed by pyruvate, orthophosphate dikinase: HQR01_09275.

## Reductive pentose phosphate cycle (Calvin cycle) (module M00165, partly present)
1) CO2 + D-Ribulose 1,5-bisphosphate <=> 3-Phospho-D-glycerate. Reaction R00024.
2) 3-Phospho-D-glycerate <=> 3-Phospho-D-glyceroyl phosphate. ATP + 3-Phospho-D-glycerate <=> ADP + 3-Phospho-D-glyceroyl phosphate (R01512, EC 2.7.2.3). Catalysed by phosphoglycerate kinase: HQR01_08615.
3) 3-Phospho-D-glyceroyl phosphate <=> D-Glyceraldehyde 3-phosphate. D-Glyceraldehyde 3-phosphate + Orthophosphate + NAD+ <=> 3-Phospho-D-glyceroyl phosphate + NADH + H+ (R01061, EC 1.2.1.12). Catalysed by glyceraldehyde 3-phosphate dehydrogenase (phosphorylating): gap (HQR01_08610).
4) D-Glyceraldehyde 3-phosphate <=> Glycerone phosphate (R01015, EC 5.3.1.1). Catalysed by triosephosphate isomerase (TIM): HQR01_09830.
5) D-Glyceraldehyde 3-phosphate + Glycerone phosphate <=> D-Fructose 1,6-bisphosphate. D-Fructose 1,6-bisphosphate <=> Glycerone phosphate + D-Glyceraldehyde 3-phosphate (R01068, EC 4.1.2.13). Catalysed by fructose-bisphosphate aldolase, class I: HQR01_08625.
6) D-Fructose 1,6-bisphosphate <=> D-Fructose 6-phosphate. D-Fructose 1,6-bisphosphate + H2O <=> D-Fructose 6-phosphate + Orthophosphate (R00762, EC 3.1.3.11). Catalysed by fructose-1,6-bisphosphatase II / sedoheptulose-1,7-bisphosphatase: glpX (HQR01_06285).
7) D-Fructose 6-phosphate + D-Glyceraldehyde 3-phosphate <=> D-Erythrose 4-phosphate + D-Xylulose 5-phosphate. Reaction R01067 (tkt), as in step 1 of module M00007.
8) D-Erythrose 4-phosphate + Glycerone phosphate <=> Sedoheptulose 1,7-bisphosphate. Sedoheptulose 1,7-bisphosphate <=> Glycerone phosphate + D-Erythrose 4-phosphate (R01829, EC 4.1.2.13). Catalysed by fructose-bisphosphate aldolase, class I: HQR01_08625.
9) From the product of step 7: D-Erythrose 4-phosphate + D-Fructose 6-phosphate <=> Sedoheptulose 7-phosphate + D-Glyceraldehyde 3-phosphate. Reaction R08575 (fsa), as in step 2 of module M00007.
10) From the product of step 8: Sedoheptulose 1,7-bisphosphate <=> Sedoheptulose 7-phosphate. Sedoheptulose 1,7-bisphosphate + H2O <=> Sedoheptulose 7-phosphate + Orthophosphate (R01845, EC 3.1.3.11, 3.1.3.37). Catalysed by fructose-1,6-bisphosphatase II / sedoheptulose-1,7-bisphosphatase: glpX.
11) Sedoheptulose 7-phosphate + D-Glyceraldehyde 3-phosphate <=> D-Ribose 5-phosphate + D-Xylulose 5-phosphate. Reaction R01641 (tkt), as in step 3 of module M00007.
12) D-Ribose 5-phosphate <=> D-Ribulose 5-phosphate. Reaction R01056 (rpiB), as in step 5 of module M00007.
13) From the product of step 11: D-Xylulose 5-phosphate <=> D-Ribulose 5-phosphate. Reaction R01529 (HQR01_05275), as in step 4 of module M00007.
14) D-Ribulose 5-phosphate <=> D-Ribulose 1,5-bisphosphate. Reaction R01523.

## Reductive citrate cycle (Arnon-Buchanan cycle) (module M00173, partly present)
1) Acetyl-CoA <=> Pyruvate. 2 Reduced ferredoxin + Acetyl-CoA + CO2 + 2 H+ <=> 2 Oxidized ferredoxin + Pyruvate + CoA (R01196, EC 1.2.7.11). Catalysed by 2-oxoglutarate/2-oxoacid ferredoxin oxidoreductase subunit alpha: HQR01_10315; 2-oxoglutarate/2-oxoacid ferredoxin oxidoreductase subunit beta: HQR01_10310.
2) Pyruvate <=> Phosphoenolpyruvate. Reaction R00206 (HQR01_09275), as in step 2 of module M00169.
3) Phosphoenolpyruvate <=> Oxaloacetate. Reaction R00345 (HQR01_04080), as in step 1 of module M00168.
4) Oxaloacetate <=> (S)-Malate. Reaction R00342 (mdh), as in step 2 of module M00168.
5) (S)-Malate <=> Fumarate. (S)-Malate <=> Fumarate + H2O (R01082, EC 4.2.1.2). Catalysed by fumarate hydratase, class I: HQR01_05595; fumarate hydratase, class II: fumC (HQR01_13610).
6) Fumarate <=> Succinate. Quinone + Succinate <=> Hydroquinone + Fumarate (R02164, EC 1.3.5.1). Catalysed by succinate dehydrogenase flavoprotein subunit: HQR01_10420; succinate dehydrogenase iron-sulfur subunit: HQR01_10105; succinate dehydrogenase cytochrome b subunit: sdhC (HQR01_10430); succinate dehydrogenase membrane anchor subunit: sdhD (HQR01_10425).
7) Succinate <=> Succinyl-CoA. ATP + Succinate + CoA <=> ADP + Orthophosphate + Succinyl-CoA (R00405, EC 6.2.1.5). Catalysed by succinyl-CoA synthetase alpha subunit: sucD (HQR01_11345); succinyl-CoA synthetase beta subunit: sucC (HQR01_06045).
8) Succinyl-CoA <=> 2-Oxoglutarate. 2 Reduced ferredoxin + Succinyl-CoA + CO2 + 2 H+ <=> 2 Oxidized ferredoxin + 2-Oxoglutarate + CoA (R01197, EC 1.2.7.11, 1.2.7.3). Catalysed by 2-oxoglutarate/2-oxoacid ferredoxin oxidoreductase subunit alpha: HQR01_10315; 2-oxoglutarate/2-oxoacid ferredoxin oxidoreductase subunit beta: HQR01_10310.
9) 2-Oxoglutarate <=> Isocitrate. Isocitrate + NADP+ <=> 2-Oxoglutarate + CO2 + NADPH + H+ (R00267, EC 1.1.1.42). Catalysed by isocitrate dehydrogenase: HQR01_11050.
10) Isocitrate <=> cis-Aconitate. Isocitrate <=> cis-Aconitate + H2O (R01900, EC 4.2.1.3). Catalysed by aconitate hydratase A / 2-methylisocitrate dehydratase: acnA (HQR01_03795).
11) cis-Aconitate <=> Citrate. Citrate <=> cis-Aconitate + H2O (R01325, EC 4.2.1.3). Catalysed by aconitate hydratase A / 2-methylisocitrate dehydratase: acnA.
12) Citrate <=> (3S)-Citryl-CoA. Reaction R01322.
13) (3S)-Citryl-CoA <=> Oxaloacetate + Acetyl-CoA. Reaction R00354.

## Pentose phosphate pathway (Pentose phosphate cycle) (module M00004, partly present)
1) beta-D-Glucose 6-phosphate <=> D-Glucono-1,5-lactone 6-phosphate. Reaction R02736 (zwf), as in step 1 of module M00008. Alternatively: beta-D-Glucose 6-phosphate + NAD+ <=> D-Glucono-1,5-lactone 6-phosphate + NADH + H+ (R10907, EC 1.1.1.363). Catalysed by glucose-6-phosphate 1-dehydrogenase: zwf.
2) D-Glucono-1,5-lactone 6-phosphate <=> 6-Phospho-D-gluconate. Reaction R02035 (HQR01_12425), as in step 2 of module M00008.
3) 6-Phospho-D-gluconate <=> D-Ribulose 5-phosphate. Reaction R01528 or R10221.
4) D-Ribulose 5-phosphate <=> D-Xylulose 5-phosphate. Reaction R01529 (HQR01_05275), as in step 4 of module M00007.
5) From the product of step 3: D-Ribulose 5-phosphate <=> D-Ribose 5-phosphate. Reaction R01056 (rpiB), as in step 5 of module M00007.
6) D-Ribose 5-phosphate + D-Xylulose 5-phosphate <=> Sedoheptulose 7-phosphate + D-Glyceraldehyde 3-phosphate. Reaction R01641 (tkt), as in step 3 of module M00007.
7) Sedoheptulose 7-phosphate + D-Glyceraldehyde 3-phosphate <=> D-Erythrose 4-phosphate + D-Fructose 6-phosphate. Reaction R08575 (fsa), as in step 2 of module M00007.
8) D-Erythrose 4-phosphate + D-Xylulose 5-phosphate <=> D-Fructose 6-phosphate + D-Glyceraldehyde 3-phosphate. Reaction R01067 (tkt), as in step 1 of module M00007.
9) D-Fructose 6-phosphate <=> alpha-D-Glucose 6-phosphate. alpha-D-Glucose 6-phosphate <=> D-Fructose 6-phosphate (R13199, EC 5.3.1.9). Catalysed by glucose-6-phosphate isomerase: pgi (HQR01_11740).
10) alpha-D-Glucose 6-phosphate <=> beta-D-Glucose 6-phosphate (R02739, EC 5.3.1.9). Catalysed by glucose-6-phosphate isomerase: pgi.

## Assimilatory sulfate reduction, sulfate => H2S (module M00176, partly present)
1) Sulfate <=> Adenylyl sulfate. ATP + Sulfate <=> Diphosphate + Adenylyl sulfate (R00529, EC 2.7.7.4). Catalysed by bifunctional enzyme CysN/CysC: cysN (HQR01_14215); sulfate adenylyltransferase subunit 2: cysD (HQR01_14220).
2) Adenylyl sulfate <=> 3'-Phosphoadenylyl sulfate. ATP + Adenylyl sulfate <=> ADP + 3'-Phosphoadenylyl sulfate (R00509, EC 2.7.1.25). Catalysed by bifunctional enzyme CysN/CysC: cysN.
3) 3'-Phosphoadenylyl sulfate <=> Sulfite. Thioredoxin + 3'-Phosphoadenylyl sulfate <=> Thioredoxin disulfide + Sulfite + Adenosine 3',5'-bisphosphate (R02021, EC 1.8.4.8). Catalysed by phosphoadenosine phosphosulfate reductase: HQR01_01290.
4) Sulfite <=> Hydrogen sulfide. Hydrogen sulfide + 3 NADP+ + 3 H2O <=> Sulfite + 3 NADPH + 3 H+ (R00858, EC 1.8.1.2). Catalysed by sulfite reductase (NADPH) hemoprotein beta-component: HQR01_01300.

## Further reactions
* Acetyl-CoA <=> Malonyl-CoA. ATP + Acetyl-CoA + HCO3- <=> ADP + Orthophosphate + Malonyl-CoA (R00742, EC 6.4.1.2). Catalysed by acetyl-CoA carboxylase, biotin carboxylase subunit: accC (HQR01_07090); acetyl-CoA carboxylase carboxyl transferase subunit alpha: HQR01_08370; acetyl-CoA carboxylase carboxyl transferase subunit beta: HQR01_10965.
* 3-Hydroxypropionyl-CoA <=> Propenoyl-CoA. 3-Hydroxypropionyl-CoA <=> Propenoyl-CoA + H2O (R03045, EC 4.2.1.17). Catalysed by enoyl-CoA hydratase: HQR01_12600.
* Propanoyl-CoA <=> (S)-Methylmalonyl-CoA. ATP + Propanoyl-CoA + HCO3- <=> ADP + Orthophosphate + (S)-Methylmalonyl-CoA (R01859, EC 6.4.1.3). Catalysed by propionyl-CoA carboxylase alpha subunit: HQR01_08330.
* (S)-Methylmalonyl-CoA <=> (R)-Methylmalonyl-CoA. (R)-Methylmalonyl-CoA <=> (S)-Methylmalonyl-CoA (R02765, EC 5.1.99.1). Catalysed by methylmalonyl-CoA/ethylmalonyl-CoA epimerase: mce (HQR01_08300).
* (R)-Methylmalonyl-CoA <=> Succinyl-CoA (R00833, EC 5.4.99.2). Catalysed by methylmalonyl-CoA mutase: scpA (HQR01_08315).
* 2-Methylfumaryl-CoA <=> 3-Methylfumaryl-CoA (R09283, EC 5.4.1.3). Catalysed by 2-methylfumaryl-CoA isomerase: HQR01_04835.
* 3-Methylfumaryl-CoA <=> (3S)-Citramalyl-CoA. 3-Methylfumaryl-CoA + H2O <=> (3S)-Citramalyl-CoA (R09282, EC 4.2.1.153). Catalysed by 3-methylfumaryl-CoA hydratase: HQR01_04845.
* Crotonoyl-CoA <=> (S)-3-Hydroxybutanoyl-CoA. (S)-3-Hydroxybutanoyl-CoA <=> Crotonoyl-CoA + H2O (R03026, EC 4.2.1.17). Catalysed by enoyl-CoA hydratase: HQR01_12600.
* (S)-3-Hydroxybutanoyl-CoA <=> Acetoacetyl-CoA. (S)-3-Hydroxybutanoyl-CoA + NAD+ <=> Acetoacetyl-CoA + NADH + H+ (R01975, EC 1.1.1.35). Catalysed by 3-hydroxyacyl-CoA dehydrogenase: HQR01_14445.
* Acetoacetyl-CoA <=> Acetyl-CoA. 2 Acetyl-CoA <=> CoA + Acetoacetyl-CoA (R00238, EC 2.3.1.9). Catalysed by acetyl-CoA C-acetyltransferase: HQR01_01715, HQR01_04840, HQR01_04895, HQR01_10030, HQR01_12980, HQR01_13730, HQR01_14325.
* 2-Hydroxymuconate <=> gamma-Oxalocrotonate (R03966, EC 5.3.2.6). Catalysed by 4-oxalocrotonate tautomerase: HQR01_04225, HQR01_11730.
* 2-Hydroxy-5-methyl-cis,cis-muconate <=> 2-Oxo-5-methyl-cis-muconate (R05389, EC 5.3.2.6). Catalysed by 4-oxalocrotonate tautomerase: HQR01_04225, HQR01_11730.
* Acetoacetyl-CoA <=> (R)-3-Hydroxybutanoyl-CoA. (R)-3-Hydroxybutanoyl-CoA + NADP+ <=> Acetoacetyl-CoA + NADPH + H+ (R01977, EC 1.1.1.36). Catalysed by acetoacetyl-CoA reductase: phbB (HQR01_05000).
* (2S)-Ethylmalonyl-CoA <=> (2R)-Ethylmalonyl-CoA (R09979, EC 5.1.99.1). Catalysed by methylmalonyl-CoA/ethylmalonyl-CoA epimerase: mce.
* (2S)-Methylsuccinyl-CoA <=> 2-Methylfumaryl-CoA. (2S)-Methylsuccinyl-CoA + Electron-transferring flavoprotein <=> 2-Methylfumaryl-CoA + Reduced electron-transferring flavoprotein (R09293, EC 1.3.8.12). Catalysed by (2S)-methylsuccinyl-CoA dehydrogenase: HQR01_02800.
* Oxaloacetate + Acetyl-CoA <=> Citrate. Citrate + CoA <=> Acetyl-CoA + H2O + Oxaloacetate (R00351, EC 2.3.3.1). Catalysed by citrate synthase: HQR01_04655, HQR01_04660, HQR01_09885.
* Isocitrate <=> Oxalosuccinate. Isocitrate + NADP+ <=> Oxalosuccinate + NADPH + H+ (R01899, EC 1.1.1.42). Catalysed by isocitrate dehydrogenase: HQR01_11050.
* Oxalosuccinate <=> 2-Oxoglutarate. Oxalosuccinate <=> 2-Oxoglutarate + CO2 (R00268, EC 1.1.1.42). Catalysed by isocitrate dehydrogenase: HQR01_11050.
* 2-Oxoglutarate <=> L-Glutamate. L-Glutamate + NADP+ + H2O <=> 2-Oxoglutarate + Ammonia + NADPH + H+ (R00248, EC 1.4.1.13, 1.4.1.4). Catalysed by glutamate dehydrogenase (NADP+): gdhA (HQR01_11415); glutamate synthase (NADPH) large chain: gltB (HQR01_04925); glutamate synthase (NADPH) small chain: HQR01_04930.
* 5-Oxopentanoate <=> Glutarate. 5-Oxopentanoate + NAD+ + H2O <=> Glutarate + NADH + H+ (R02401, EC 1.2.1.20). Catalysed by succinate-semialdehyde dehydrogenase / glutarate-semialdehyde dehydrogenase: HQR01_08240.
* Glutaryl-CoA <=> Crotonoyl-CoA. Glutaryl-CoA + Electron-transferring flavoprotein <=> Crotonoyl-CoA + Reduced electron-transferring flavoprotein + CO2 (R02488, EC 1.3.8.6). Catalysed by glutaryl-CoA dehydrogenase: HQR01_14375.
* L-Lysine <=> D-Lysine (R00460, EC 5.1.1.10). Catalysed by amino-acid racemase: HQR01_02030.
* Glycine <=> L-Serine. 5,10-Methylenetetrahydrofolate + Glycine + H2O <=> Tetrahydrofolate + L-Serine (R00945, EC 2.1.2.1). Catalysed by glycine hydroxymethyltransferase: HQR01_09050.
* Hydroxypyruvate <=> D-Glycerate. D-Glycerate + NAD+ <=> Hydroxypyruvate + NADH + H+ (R01388, EC 1.1.1.26). Catalysed by glyoxylate reductase: HQR01_10050.
* 2-Phospho-D-glycerate <=> Phosphoenolpyruvate. 2-Phospho-D-glycerate <=> Phosphoenolpyruvate + H2O (R00658, EC 4.2.1.11). Catalysed by enolase 1/2/3: eno (HQR01_09130).
* trans-Cinnamate <=> cis-3-(3-Carboxyethenyl)-3,5-cyclohexadiene-1,2-diol. trans-Cinnamate + Oxygen + NADH + H+ <=> cis-3-(3-Carboxyethenyl)-3,5-cyclohexadiene-1,2-diol + NAD+ (R06783, EC 1.14.12.19). Catalysed by 3-phenylpropionate/trans-cinnamate dioxygenase ferredoxin reductase component: HQR01_05160.
* 2-(1,2-Epoxy-1,2-dihydrophenyl)acetyl-CoA <=> 2-Oxepin-2(3H)-ylideneacetyl-CoA (R09837, EC 5.3.3.18). Catalysed by 2-(1,2-epoxy-1,2-dihydrophenyl)acetyl-CoA isomerase: HQR01_08305.
* 3-Oxo-5,6-dehydrosuberyl-CoA <=> 5-Carboxy-2-pentenoyl-CoA. 3-Oxo-5,6-dehydrosuberyl-CoA + CoA <=> 5-Carboxy-2-pentenoyl-CoA + Acetyl-CoA (R09839, EC 2.3.1.223). Catalysed by 2-(1,2-epoxy-1,2-dihydrophenyl)acetyl-CoA isomerase: HQR01_08305.
* 5-Carboxy-2-pentenoyl-CoA <=> (3S)-3-Hydroxyadipyl-CoA. 5-Carboxy-2-pentenoyl-CoA + H2O <=> (3S)-3-Hydroxyadipyl-CoA (R06942, EC 4.2.1.17). Catalysed by enoyl-CoA hydratase: HQR01_12600.
* (3S)-3-Hydroxyadipyl-CoA <=> 3-Oxoadipyl-CoA. (3S)-3-Hydroxyadipyl-CoA + NAD+ <=> 3-Oxoadipyl-CoA + NADH + H+ (R06941, EC 1.1.1.157). Catalysed by 3-hydroxybutyryl-CoA dehydrogenase: HQR01_06625.
* Acetate <=> Acetyl-CoA. ATP + Acetate + CoA <=> AMP + Diphosphate + Acetyl-CoA (R00235, EC 6.2.1.1). Catalysed by acetyl-CoA synthetase: acs (HQR01_08155).
* 10-Formyltetrahydrofolate <=> 5,10-Methenyltetrahydrofolate. 5,10-Methenyltetrahydrofolate + H2O <=> 10-Formyltetrahydrofolate + H+ (R01655, EC 3.5.4.9). Catalysed by methylenetetrahydrofolate dehydrogenase (NADP+) / methenyltetrahydrofolate cyclohydrolase: folD (HQR01_04325).
* 5,10-Methenyltetrahydrofolate <=> 5,10-Methylenetetrahydrofolate. 5,10-Methylenetetrahydrofolate + NADP+ <=> 5,10-Methenyltetrahydrofolate + NADPH (R01220, EC 1.5.1.5). Catalysed by methylenetetrahydrofolate dehydrogenase (NADP+) / methenyltetrahydrofolate cyclohydrolase: folD.
* 5,10-Methylenetetrahydrofolate <=> 5-Methyltetrahydrofolate. 5-Methyltetrahydrofolate + NAD+ <=> 5,10-Methylenetetrahydrofolate + NADH + H+ (R07168, EC 1.5.1.54). Catalysed by methylenetetrahydrofolate reductase (NADH): metF (HQR01_12715).
* 5-Aminopentanal <=> 5-Aminopentanoate. 5-Aminopentanal + NAD+ + H2O <=> 5-Aminopentanoate + NADH + H+ (R12215, EC 1.2.1.19). Catalysed by aminobutyraldehyde dehydrogenase: HQR01_08225.
* (2R)-3-Sulfolactate <=> 3-Sulfopyruvate. (2R)-3-Sulfolactate + NAD+ <=> 3-Sulfopyruvate + NADH + H+ (R07136, EC 1.1.1.37). Catalysed by malate dehydrogenase: mdh.
* L-Aspartate <=> 4-Phospho-L-aspartate. ATP + L-Aspartate <=> ADP + 4-Phospho-L-aspartate (R00480, EC 2.7.2.4). Catalysed by aspartate kinase: HQR01_13290.
* 4-Phospho-L-aspartate <=> L-Aspartate 4-semialdehyde. L-Aspartate 4-semialdehyde + Orthophosphate + NADP+ <=> 4-Phospho-L-aspartate + NADPH + H+ (R02291, EC 1.2.1.11). Catalysed by aspartate-semialdehyde dehydrogenase: HQR01_10770.
* 3-Oxopropanoate <=> Acetyl-CoA. 3-Oxopropanoate + CoA + NAD+ <=> Acetyl-CoA + CO2 + NADH + H+ (R00705, EC 1.2.1.18, 1.2.1.27). Catalysed by malonate-semialdehyde dehydrogenase (acetylating) / methylmalonate-semialdehyde dehydrogenase: HQR01_12555.
* 3-Oxopropanoate <=> Acetyl-CoA. 3-Oxopropanoate + CoA + NADP+ <=> Acetyl-CoA + CO2 + NADPH + H+ (R00706, EC 1.2.1.18). Catalysed by malonate-semialdehyde dehydrogenase (acetylating) / methylmalonate-semialdehyde dehydrogenase: HQR01_12555.
* Oxaloacetate <=> Phosphoenolpyruvate. ATP + Oxaloacetate <=> ADP + Phosphoenolpyruvate + CO2 (R00341, EC 4.1.1.49). Catalysed by phosphoenolpyruvate carboxykinase (ATP): HQR01_00970.
* 3-(Methylthio)propanoyl-CoA <=> 3-(Methylthio)acryloyl-CoA. 3-(Methylthio)propanoyl-CoA + Acceptor <=> 3-(Methylthio)acryloyl-CoA + Reduced acceptor (R11130, EC 1.3.99.41). Catalysed by 3-(methylsulfanyl)propanoyl-CoA dehydrogenase: HQR01_05760, HQR01_09300.
* Nitrate <=> Nitrite. Nitrate + Hydroquinone <=> Nitrite + Quinone + H2O (R09497, EC 1.7.5.1). Catalysed by nitrate reductase / nitrite oxidoreductase, alpha subunit: HQR01_12825; nitrate reductase / nitrite oxidoreductase, beta subunit: narH; nitrate reductase gamma subunit: narI.
* (Z)-But-2-ene-1,2,3-tricarboxylate <=> (2S,3R)-3-Hydroxybutane-1,2,3-tricarboxylate. (2S,3R)-3-Hydroxybutane-1,2,3-tricarboxylate <=> (Z)-But-2-ene-1,2,3-tricarboxylate + H2O (R04425, EC 4.2.1.99). Catalysed by aconitate hydratase A / 2-methylisocitrate dehydratase: acnA.
* Acetaldehyde <=> Acetate. Acetaldehyde + NAD+ + H2O <=> Acetate + NADH + H+ (R00710, EC 1.2.1.3). Catalysed by aldehyde dehydrogenase (NAD+): HQR01_13790.
* Glycolate <=> Glyoxylate. Glycolate + NAD+ <=> Glyoxylate + NADH + H+ (R00717, EC 1.1.1.26). Catalysed by glyoxylate reductase: HQR01_10050.
* Fumarate + Acetoacetate <=> 4-Fumarylacetoacetate. Acetoacetate + Fumarate <=> 4-Fumarylacetoacetate + H2O (R01364, EC 3.7.1.2). Catalysed by fumarylacetoacetase: HQR01_04285; fumarylacetoacetate (FAA) hydrolase: HQR01_14365.
* (S)-Malate <=> Glyoxylate. (S)-Malate + CoA <=> Acetyl-CoA + H2O + Glyoxylate (R00472, EC 2.3.3.9). Catalysed by malate synthase: HQR01_02555.
* Pyruvate <=> Phosphoenolpyruvate. ATP + Pyruvate <=> ADP + Phosphoenolpyruvate (R00200, EC 2.7.1.40). Catalysed by pyruvate kinase: pyk (HQR01_13220).
* Pyruvate <=> Acetyl-CoA. Pyruvate + CoA + NAD+ <=> Acetyl-CoA + CO2 + NADH + H+ (R00209, EC 1.2.1.104). Catalysed by pyruvate dehydrogenase E1 component subunit alpha: pdhA (HQR01_09750); pyruvate dehydrogenase E1 component subunit beta: HQR01_09745; dihydrolipoyl dehydrogenase: lpdA (HQR01_09545), lpdA (HQR01_11360); pyruvate dehydrogenase E2 component (dihydrolipoyllysine-residue acetyltransferase): HQR01_09535.
* Succinate semialdehyde <=> Succinate. Succinate semialdehyde + NAD+ + H2O <=> Succinate + NADH + H+ (R00713, EC 1.2.1.16). Catalysed by succinate-semialdehyde dehydrogenase / glutarate-semialdehyde dehydrogenase: HQR01_08240.
* Succinate semialdehyde <=> Succinate. Succinate semialdehyde + NADP+ + H2O <=> Succinate + NADPH + H+ (R00714, EC 1.2.1.16, 1.2.1.79). Catalysed by succinate-semialdehyde dehydrogenase / glutarate-semialdehyde dehydrogenase: HQR01_08240.
* (S)-3-Hydroxybutanoyl-CoA <=> Acetoacetyl-CoA. (S)-3-Hydroxybutanoyl-CoA + NADP+ <=> Acetoacetyl-CoA + NADPH + H+ (R01976, EC 1.1.1.157). Catalysed by 3-hydroxybutyryl-CoA dehydrogenase: HQR01_06625.
